One subsystem of ccme_p (ZOROLOLO/Chroococcidiopsis_GEM), a genome-scale metabolic model of an organism or community that the file does not name: 5 reactions and 9 genes.

- Malonyl-CoA + ACP -> CoA + Malonyl-acyl-carrierprotein- in the cytosol. Malonyl-CoA:[acyl-carrier-protein] S-malonyltransferase (EC 2.3.1.85, 2.3.1.86), encoded by NZ_CP083761_1_2234 or NZ_CP083761_1_2260 or NZ_CP083761_1_3134 or NZ_CP083761_1_3135 or NZ_CP083761_1_4432 or NZ_CP083761_1_5164 or NZ_CP083761_1_5400 or NZ_CP083762_1_683.
- ATP + ACP + Myristic acid -> PPi + H+ + AMP + Myristoyl-ACP in the cytosol. myristate-[acyl-carrier-protein] ligase (EC 6.2.1.20), encoded by NZ_CP083761_1_2234 or NZ_CP083761_1_2260 or NZ_CP083761_1_3067 or NZ_CP083761_1_3134 or NZ_CP083761_1_3135 or NZ_CP083761_1_5400.
- ATP + ACP + ddca -> PPi + H+ + AMP + Dodecanoyl-ACP in the cytosol. laurate-[acyl-carrier-protein] ligase (EC 6.2.1.20), encoded by NZ_CP083761_1_2234 or NZ_CP083761_1_2260 or NZ_CP083761_1_3067 or NZ_CP083761_1_3134 or NZ_CP083761_1_3135 or NZ_CP083761_1_5400.
- ATP + ACP + Decanoate -> PPi + H+ + AMP + Decanoyl-ACP in the cytosol. acyl-[acyl-carrier-protein] synthetase  (n-C10:0) (EC 6.2.1.20), encoded by NZ_CP083761_1_2234 or NZ_CP083761_1_2260 or NZ_CP083761_1_3067 or NZ_CP083761_1_3134 or NZ_CP083761_1_3135 or NZ_CP083761_1_5400.
- ATP + ACP + octanoate -> PPi + H+ + AMP + Octanoyl-ACP in the cytosol. acyl-[acyl-carrier-protein] synthetase  (n-C8:0) (EC 6.2.1.20), encoded by NZ_CP083761_1_2234 or NZ_CP083761_1_2260 or NZ_CP083761_1_3067 or NZ_CP083761_1_3134 or NZ_CP083761_1_3135 or NZ_CP083761_1_5400.

Genes: NZ_CP083761_1_2234, NZ_CP083761_1_2260, NZ_CP083761_1_3134, NZ_CP083761_1_3135, NZ_CP083761_1_4432, NZ_CP083761_1_5164, NZ_CP083761_1_5400, NZ_CP083762_1_683, NZ_CP083761_1_3067

Subsystem: mycobactin biosynthesis